The Consensus Genome-Scale Metabolic Model of Yeast (hongzhonglu/digital_cell_course): Citrate cycle (TCA cycle)
Organism: Saccharomyces cerevisiae S288C
16 reactions and 21 genes.

1. citrate to cis-aconitate(3-), cytoplasmic, EC 4.2.1.3
   citrate <=> cis-aconitate + H2O  (cytoplasm)
   Genes: ACO1
   Evidence: PMID 15975908

2. cis-aconitate(3-) to isocitrate, EC 4.2.1.3
   cis-aconitate + H2O <=> isocitrate  (cytoplasm)
   Genes: ACO1
   Evidence: PMID 15975908

3. isocitrate dehydrogenase (NADP), EC 1.1.1.42
   isocitrate + NADP(+) <=> 2-oxoglutarate + CO2 + NADPH  (cytoplasm)
   Genes: IDP2
   Evidence: PMID 9175438

4. fumarase, cytoplasmic, EC 4.2.1.2
   fumarate + H2O <=> (S)-malate  (cytoplasm)
   Genes: FUM1
   Evidence: PMID 11585823, 20231875

5. malate dehydrogenase, cytoplasmic, EC 1.1.1.37
   (S)-malate + NAD <=> H+ + NADH + oxaloacetate  (cytoplasm)
   Genes: MDH2
   Evidence: PMID 11914276

6. malate dehydrogenase, peroxisomal, EC 1.1.1.37
   (S)-malate + NAD <=> H+ + NADH + oxaloacetate  (peroxisome)
   Genes: MDH3
   Evidence: PMID 9175438

7. succinate dehydrogenase (ubiquinone-6), EC 1.3.5.1
   succinate + ubiquinone-6 <=> fumarate + ubiquinol-6  (mitochondrion)
   Genes: (SDH4 and SDH9 and SDH3 and SDH2) or (SDH4 and SDH3 and SDH1 and SDH2) or (SHH4 and SDH9 and SDH3 and SDH2)
   Evidence: PMID 9929002

8. fumarase, EC 4.2.1.2
   fumarate + H2O <=> (S)-malate  (mitochondrion)
   Genes: FUM1
   Evidence: PMID 9627400

9. malate dehydrogenase, EC 1.1.1.37
   (S)-malate + NAD <=> H+ + NADH + oxaloacetate  (mitochondrion)
   Genes: MDH1
   Evidence: PMID 9175438

10. citrate synthase, EC 2.3.3.1
   acetyl-CoA + H2O + oxaloacetate => citrate + CoA + H+  (mitochondrion)
   Genes: CIT1 or CIT3
   Evidence: PMID 9140965

11. citrate to cis-aconitate(3-), EC 4.2.1.3
   citrate <=> cis-aconitate + H2O  (mitochondrion)
   Genes: ACO1
   Evidence: PMID 21623372

12. cis-aconitate(3-) to isocitrate, EC 4.2.1.3
   cis-aconitate + H2O <=> isocitrate  (mitochondrion)
   Genes: ACO1
   Evidence: PMID 21623372

13. isocitrate dehydrogenase (NAD+), EC 1.1.1.41
   isocitrate + NAD => 2-oxoglutarate + CO2 + NADH  (mitochondrion)
   Genes: IDH1 and IDH2
   Evidence: PMID 1644826

14. oxoglutarate dehydrogenase (lipoamide), EC 1.2.4.2, 1.8.1.4, 2.3.1.61
   2-oxoglutarate + H+ + lipoamide => CO2 + S(8)-succinyldihydrolipoamide  (mitochondrion)
   Genes: (KGD2 and LPD1 and KGD1 and KGD4) or (KGD2 and LPD1 and KGD1)
   Evidence: PMID 10224250

15. oxoglutarate dehydrogenase (dihydrolipoamide S-succinyltransferase), EC 1.2.4.2, 1.8.1.4, 2.3.1.61
   CoA + S(8)-succinyldihydrolipoamide => dihydrolipoamide + succinyl-CoA  (mitochondrion)
   Genes: (KGD2 and LPD1 and KGD1 and KGD4) or (KGD2 and LPD1 and KGD1)
   Evidence: PMID 2178788

16. isocitrate dehydrogenase, EC 1.1.1.42
   isocitrate + NADP(+) => 2-oxoglutarate + CO2 + NADPH  (mitochondrion)
   Genes: IDP1
   Evidence: PMID 1989987, 8099357

Genes: ACO1, CIT1, CIT3, FUM1, IDH1, IDH2, IDP2, MDH1, MDH2, MDH3, KGD2, LPD1, KGD1, KGD4, SDH4, SDH9, SDH3, SDH2, SDH1, SHH4, IDP1